Intracellular demand in Streptomyces coelicolor A3(2)
Subsystem of Sco-GEM (hongzhonglu/AlphaGEM), a genome-scale metabolic model of Streptomyces coelicolor A3(2). It holds 4 reactions.
The model file names no subsystems; reactions are grouped by the subsystem or pathway that their identifiers have in BiGG, VMH, KEGG or MetaCyc, so a group may be only a fragment of its pathway.

Boundary reactions, cytoplasm, leaves the system: p-Cresol; 5'-deoxyribose; Aminoacetaldehyde; S-Adenosyl-4-methylthio-2-oxobutanoate.